Model Exported from COBRA Toolbox (emilpaulitz/PCM): MetaCyc:L-phenylalanine biosynthesis II
Organism: an organism or community that the file does not name
4 reactions and 7 genes.

- Chorismate ⇌ Prephenate in the chloroplast. Chorismate pyruvatemutase (EC 5.4.99.5), encoded by ATTul_0_3G37920.
- alpha-Ketoglutarate, 2-Oxoglutarate + Arogenate ⇌ Glutamate + Prephenate in the chloroplast. L-arogenate:2-oxoglutarate aminotransferase (EC 2.6.1.79), encoded by ATTul_0_2G22120.
- Oxaloacetate + Arogenate ⇌ Aspartate + Prephenate in the chloroplast. L-arogenate:2-oxoglutarate aminotransferase (EC 2.6.1.57, 2.6.1.78), encoded by At2g22250. Imported from aragem model, gpr from Uniprot
- H+, proton + Arogenate → H2O, water + CO2, carbon dioxide + Phenylalanine in the chloroplast. AGN dehydratase (EC 4.2.1.91), encoded by ATTul_0_1G17090 or ATTul_0_2G27140 or ATTul_0_3G16890 or ATTul_0_5G29270.